Parabacteroides merdae ATCC 43184 (medlocklab/iterative_pfba): Pentose phosphate pathway
Organism: Parabacteroides merdae ATCC 43184
15 reactions and 17 genes.
The model file names no subsystems; reactions are grouped by the subsystem or pathway that their identifiers have in BiGG, VMH, KEGG or MetaCyc, so a group may be only a fragment of its pathway.

reaction | equation | compartment | EC | gene rule | PMID
rxn03884_c: 2-dehydro-3-deoxy-D-gluconate-6-phosphate D-glyceraldehyde-3-phosphate-lyase | 2-Keto-3-deoxy-6-phosphogluconate <=> Pyruvate + Glyceraldehyde3-phosphate | cytosol | 4.1.2.-, 4.1.2.14 | 411477_._4_._peg_._164 and 411477_._4_._peg_._164 | -
rxn01333_c: sedoheptulose-7-phosphate:D-glyceraldehyde-3-phosphate glyceronetransferase | Glyceraldehyde3-phosphate + Sedoheptulose7-phosphate <=> D-fructose-6-phosphate + D-Erythrose4-phosphate | cytosol | 2.2.1.2 | 411477_._4_._peg_._1807 | -
rxn00784_c: 2-deoxy-D-ribose-5-phosphate acetaldehyde-lyase (D-glyceraldehyde-3-phosphate-forming) | deoxyribose-5-phosphate <=> Acetaldehyde + Glyceraldehyde3-phosphate | cytosol | 4.1.2.4 | 411477_._4_._peg_._317 | -
rxn01200_c: Sedoheptulose-7-phosphate:D-glyceraldehyde-3-phosphate glycolaldehyde transferase | Glyceraldehyde3-phosphate + Sedoheptulose7-phosphate <=> ribose-5-phosphate + D-Xylulose5-phosphate | cytosol | 2.2.1.1 | 411477_._4_._peg_._2337 | -
rxn00772_c: ATP:D-ribose 5-phosphotransferase | ATP + D-Ribose <=> ADP + H+ + ribose-5-phosphate | cytosol | 2.7.1.15 | 411477_._4_._peg_._1355 or 411477_._4_._peg_._1677 or 411477_._4_._peg_._2345 | -
rxn00770_c: ATP:D-ribose-5-phosphate diphosphotransferase | ATP + ribose-5-phosphate <=> AMP + H+ + PRPP | cytosol | 2.7.6.1 | 411477_._4_._peg_._1560 | -
rxn00778_c: D-Ribose 1,5-phosphomutase | Ribose 1-phosphate <=> ribose-5-phosphate | cytosol | 5.4.2.2, 5.4.2.7 | 411477_._4_._peg_._2876 or 411477_._4_._peg_._2399 | -
rxn01116_c: D-Ribulose-5-phosphate 3-epimerase | D-Ribulose5-phosphate <=> D-Xylulose5-phosphate | cytosol | 5.1.3.1 | 411477_._4_._peg_._2290 or 411477_._4_._peg_._777 | -
rxn08647_c: ATP:(R)-glycerate 2-phosphotransferase | ATP + Glycerate <=> ADP + H+ + 2-Phospho-D-glycerate | cytosol | 2.7.1.-, 2.7.1.165, 2.7.1.31 | 411477_._4_._peg_._2316 | -
rxn01986_c: 2-Deoxy-D-ribose 1-phosphate 1,5-phosphomutase | deoxyribose-1-phosphate <=> deoxyribose-5-phosphate | cytosol | 5.4.2.7 | 411477_._4_._peg_._2399 | -
rxn01987_c: Deoxyribokinase | ADP + H+ + deoxyribose-5-phosphate <=> ATP + Thyminose | cytosol | 2.7.1.15 | 411477_._4_._peg_._1355 or 411477_._4_._peg_._1677 or 411477_._4_._peg_._2345 | -
rxn01975_c: beta-D-Glucose-6-phosphate:NADP+ 1-oxoreductase | NADP + beta-D-Glucose 6-phosphate <=> NADPH + H+ + 6-phospho-D-glucono-1-5-lactone | cytosol | 1.1.1.49 | 411477_._4_._peg_._2355 | -
rxn01476_c: 6-Phospho-D-glucono-1,5-lactone lactonohydrolase | H2O + 6-phospho-D-glucono-1-5-lactone => H+ + 6-Phospho-D-gluconate | cytosol | 3.1.1.31 | 411477_._4_._peg_._2356 | -
rxn01115_c: 6-Phospho-D-gluconate:NADP+ 2-oxidoreductase (decarboxylating) | NADP + 6-Phospho-D-gluconate => NADPH + CO2 + D-Ribulose5-phosphate | cytosol | 1.1.1.351, 1.1.1.44 | 411477_._4_._peg_._2354 | -
rxn01107_c: D-Glucono-1,5-lactone lactonohydrolase | H2O + Gluconolactone => H+ + GLCN | cytosol | 3.1.1.17 | 411477_._4_._peg_._220 | -

Genes: 411477_._4_._peg_._164, 411477_._4_._peg_._1355, 411477_._4_._peg_._1677, 411477_._4_._peg_._2345, 411477_._4_._peg_._2290, 411477_._4_._peg_._777, 411477_._4_._peg_._2316, 411477_._4_._peg_._2356, 411477_._4_._peg_._1807, 411477_._4_._peg_._2399, 411477_._4_._peg_._317, 411477_._4_._peg_._1560, 411477_._4_._peg_._2354, 411477_._4_._peg_._2337, 411477_._4_._peg_._2355, 411477_._4_._peg_._220, 411477_._4_._peg_._2876